Escherichia coli str. K-12 substr. MG1655 (NBISweden/workshop_omics_integration): Nitrogen Metabolism
Organism: Escherichia coli str. K-12 substr. MG1655
13 reactions and 16 genes.

1. 4-(2-Aminoethyl)-1,2-benzenediol:oxygen oxidoreductase(deaminating)(flavin-containing), EC 1.4.3.21, 1.4.3.4, 1.4.9.2
   Dopamine + H2O + O2 => 3,4-Dihydroxyphenylacetaldehyde + Hydrogen peroxide + Ammonium  (periplasm)
   Genes: tynA [b1386]

2. Allantoinase, EC 3.5.2.5
   Allantoin + H2O => Allantoate + H+  (cytosol)
   Genes: allB [b0512]

3. Cyanate aminohydrolase, EC 4.2.1.104
   Cyanate + 3 H+ + Bicarbonate => 2 CO2 + Ammonium  (cytosol)
   Genes: cynS [b0340]

4. NADH:flavorubredoxin oxidoreductase, EC 1.7.1.14
   H+ + NADH + 2 Nitric oxide => H2O + Nitrous oxide + NAD+  (cytosol)
   Genes: norV [b2710] and norW [b2711]

5. Nitrate reductase (Ubiquinol-8)
   Nitrate [periplasm] + Ubiquinol-8 [cytosol] => H2O [periplasm] + Nitrite [periplasm] + Ubiquinone-8 [cytosol]
   Genes: napG [b2205] and napA [b2206] and napB [b2203] and napC [b2202] and napH [b2204]

6. Nitrite Reductase (Ubiquinole-8, periplasm)
   2 H+ [periplasm] + Nitrite [periplasm] + 3 Ubiquinol-8 [cytosol] => 2 H2O [periplasm] + Ammonium [periplasm] + 3 Ubiquinone-8 [cytosol]
   Genes: nrfC [b4072] and nrfA [b4070] and nrfB [b4071] and nrfD [b4073]

7. Nitrite Reductase (Menaquinole-8, periplasm)
   2 H+ [periplasm] + 3 Menaquinol 8 [cytosol] + Nitrite [periplasm] => 2 H2O [periplasm] + 3 Menaquinone 8 [cytosol] + Ammonium [periplasm]
   Genes: nrfC [b4072] and nrfA [b4070] and nrfB [b4071] and nrfD [b4073]

8. Nitrate reductase (Menaquinol-8) (periplasm), EC 1.7.99.4
   Menaquinol 8 [cytosol] + Nitrate [periplasm] => H2O [periplasm] + Menaquinone 8 [cytosol] + Nitrite [periplasm]
   Genes: napA [b2206] and napB [b2203] and napC [b2202]

9. Nitric oxide dioxygenase, EC 1.14.12.17
   NADH + 2 Nitric oxide + 2 O2 => H+ + NAD+ + 2 Nitrate  (cytosol)
   Genes: hmp [b2552]

10. Nitric oxide dioxygenase, EC 1.14.12.17
   NADPH + 2 Nitric oxide + 2 O2 => H+ + NADP+ + 2 Nitrate  (cytosol)
   Genes: hmp [b2552]

11. Phenethylamine oxidase, EC 1.4.3.21, 1.4.3.22, 1.4.3.4
   H2O + O2 + Phenethylamine => Hydrogen peroxide + Ammonium + Phenylacetaldehyde  (periplasm)
   Genes: tynA [b1386]

12. Tyramine:oxygen oxidoreductase(deaminating)(flavin-containing) (periplasm), EC 1.4.3.21, 1.4.3.22, 1.4.3.4
   H2O + O2 + Tyramine => 4-Hydroxyphenylacetaldehyde + Hydrogen peroxide + Ammonium  (periplasm)
   Genes: tynA [b1386]

13. Ureidoglycolate hydrolase, EC 3.5.1.116, 3.5.3.19
   H2O + 2 H+ + (-)-Ureidoglycolate => CO2 + Glyoxylate + 2 Ammonium  (cytosol)
   Genes: allA [b0505]